Glutathione metabolism in an organism or community that the file does not name
Subsystem of allComparisonData (diCenzo-GC/Tn-Core), a genome-scale metabolic model of an organism or community that the file does not name. It holds 3 reactions and 3 genes.
The model file names no subsystems; reactions are grouped by the subsystem or pathway that their identifiers have in BiGG, VMH, KEGG or MetaCyc, so a group may be only a fragment of its pathway.

1. L-Glutamate:L-cysteine gamma-ligase (ADP-forming), EC 6.3.2.2
   ATP + L-Cysteine + L-Glutamate => H+ + ADP + Phosphate + gamma-Glutamylcysteine  (cytosol)
   Genes: smc00825
   Note: PROTEIN_ASSOCIATION:gsh1;KEGG_RID:R00894;PROTEIN_CLASS:6.3.2.2

2. gamma-L-Glutamyl-L-cysteine:glycine ligase (ADP-forming), EC 6.3.2.3
   Glycine + ATP + gamma-Glutamylcysteine => H+ + ADP + Phosphate + GSH  (cytosol)
   Genes: smc00419
   Note: PROTEIN_ASSOCIATION:gshB1;KEGG_RID:R00497;PROTEIN_CLASS:6.3.2.3

3. glutathione:NADP+ oxidoreductase, EC 1.6.4.2, 1.8.1.7
   NADP + 2 GSH <=> H+ + NADPH + Oxidized glutathione  (cytosol)
   Genes: smc00154
   Note: PROTEIN_ASSOCIATION:gor;KEGG_RID:R00115;PROTEIN_CLASS:1.8.1.7